One subsystem of GCF_002902945.1 (allons42/eBiota), a genome-scale metabolic model of an organism or community that the file does not name: 3 reactions and 2 genes.
The model file names no subsystems; reactions are grouped by the subsystem or pathway that their identifiers have in BiGG, VMH, KEGG or MetaCyc, so a group may be only a fragment of its pathway.

- 2 H+ [cytosol] + 2 Ferricytochrome c-553 [cytosol] + Menaquinol 6 [cytosol] => 4 H+ [extracellular space] + Menaquinone 6 [cytosol] + 2 Ferrocytochrome c-553 [cytosol]. BC10 new, encoded by WP_060600674.1.
- 5.98 H+ [cytosol] + O2 [cytosol] + 4 Ferrocytochrome c-553 [cytosol] => 1.99 H2O [cytosol] + 0.005 Superoxide anion [cytosol] + 2 H+ [extracellular space] + 4 Ferricytochrome c-553 [cytosol]. CYOO HP, encoded by WP_060600674.1.
- 2 H+ [cytosol] + H2 [extracellular space] + Menaquinone 6 [cytosol] => 2 H+ [extracellular space] + Menaquinol 6 [cytosol]. HYDA1, encoded by WP_060607807.1.

Subsystem: Respiratory chain